Biotin metabolism in Myxococcus stipitatus DSM 14675
Subsystem of KBase model GCF_000331735.1, a genome-scale metabolic model of Myxococcus stipitatus DSM 14675. It holds 3 reactions and 4 genes.
The model file names no subsystems; reactions are grouped by the subsystem or pathway that their identifiers have in BiGG, VMH, KEGG or MetaCyc, so a group may be only a fragment of its pathway.

reaction | equation | compartment | EC | gene rule | PMID
6-Carboxyhexanoyl-CoA:L-alanine C-carboxyhexanoyltransferase (decarboxylating) | L-Alanine + H+ + Pimeloyl-CoA => CoA + CO2 + 8-Amino-7-oxononanoate | cytosol | 2.3.1.47 | MYSTI_RS06365 | -
S-Adenosyl-L-methionine:8-amino-7-oxononanoate aminotransferase | S-Adenosyl-L-methionine + 8-Amino-7-oxononanoate <=> 7-8-Diaminononanoate + S-Adenosyl-4-methylthio-2-oxobutanoate | cytosol | 2.6.1.62 | MYSTI_RS09810 and MYSTI_RS01565 | -
7,8-Diaminononanoate:carbon-dioxide cyclo-ligase | ATP + CO2 + 7-8-Diaminononanoate => ADP + Phosphate + 3 H+ + Dethiobiotin | cytosol | 6.3.3.3 | MYSTI_RS06370 | -